One subsystem of B_xylanisolvens (behzadk/ParaGEM), a genome-scale metabolic model of an organism or community that the file does not name: 20 reactions and 11 genes.
The model file names no subsystems; reactions are grouped by the subsystem or pathway that their identifiers have in BiGG, VMH, KEGG or MetaCyc, so a group may be only a fragment of its pathway.

reaction | equation | compartment | EC | gene rule | PMID
Acetyl-CoA C-acyltransferase (decanoyl-CoA) (r) | 3-Oxododecanoyl-CoA + CoA → Acetyl-CoA + Decanoyl-CoA (n-C10:0CoA) | cytosol | 2.3.1.9 | - | -
Acetyl-CoA C-acetyltransferase | 2 Acetyl-CoA ⇌ Acetoacetyl-CoA + CoA | cytosol | 2.3.1.9 | - | -
Acetyl-CoA carboxylase | Acetyl-CoA + ATP + Bicarbonate → ADP + H+ + Malonyl-CoA + Phosphate | cytosol | 6.4.1.2 | EIY83927_1 and EIY84510_1 | -
Malonyl-CoA-ACP transacylase | Acyl carrier protein + Malonyl-CoA ⇌ CoA + Malonyl-[acyl-carrier protein] | cytosol | 2.3.1.86 | EIY86843_1 | -
Beta-ketoacyl-ACP synthase | Acetyl-ACP + H+ + Malonyl-[acyl-carrier protein] → Acyl carrier protein + Acetoacetyl-ACP + CO2 | cytosol | 2.3.1.86 | EIY85299_1 or EIY88488_1 or EIY88496_1 or EIY88529_1 or (EIY85299_1 and EIY88529_1) | -
Acetyl-CoA ACP transacylase | Acyl carrier protein + Acetyl-CoA ⇌ Acetyl-ACP + CoA | cytosol | 2.3.1.86 | EIY85299_1 or EIY88488_1 or EIY88496_1 or EIY88529_1 | -
Beta-ketoacyl-ACP synthase (2) | Acetyl-CoA + H+ + Malonyl-[acyl-carrier protein] → Acetoacetyl-ACP + CO2 + CoA | cytosol | 2.3.1.180 | EIY85299_1 or EIY88488_1 or EIY88529_1 or (EIY85299_1 and EIY88529_1) | -
3-hydroxy-myristoyl-ACP synthesis | Dodecanoyl-ACP (n-C12:0ACP) + 2 H+ + Malonyl-[acyl-carrier protein] + NADPH → (R)-3-Hydroxytetradecanoyl-[acyl-carrier protein] + Acyl carrier protein + CO2 + NADP+ | cytosol | - | (EIY85299_1 and EIY88497_1) or (EIY88496_1 and EIY88497_1) or (EIY85299_1 and EIY85691_1 and EIY88529_1) | -
Malonyl-ACP decarboxylase | H+ + Malonyl-[acyl-carrier protein] → Acetyl-ACP + CO2 | cytosol | 4.1.1.87 | EIY85299_1 or EIY88488_1 or EIY88496_1 or EIY88529_1 | -
Acyl-CoA dehydrogenase (decanoyl-CoA) | Decanoyl-CoA (n-C10:0CoA) + FAD ⇌ Trans-Dec-2-enoyl-CoA + FADH2 | cytosol | 1.3.99.3 | EIY84257_1 | -
Acyl-CoA dehydrogenase (butanoyl-CoA) | Butanoyl-CoA + FAD ⇌ Crotonoyl-CoA + FADH2 | cytosol | 1.3.99.3 | EIY84257_1 | -
Acyl-CoA dehydrogenase (hexanoyl-CoA) | FAD + Hexanoyl-CoA (n-C6:0CoA) ⇌ FADH2 + Trans-Hex-2-enoyl-CoA | cytosol | 1.3.99.3 | EIY84257_1 | -
Acyl-CoA dehydrogenase (tetradecanoyl-CoA) | FAD + Tetradecanoyl-CoA (n-C14:0CoA) ⇌ FADH2 + Trans-Tetradec-2-enoyl-CoA | cytosol | 1.3.99.3 | EIY84257_1 | -
3-cis-2-trans-enoyl-CoA isomerase | Tetradecenoyl-CoA (n-C14:1CoA) ⇌ Trans-Tetradec-2-enoyl-CoA | cytosol | 5.3.3.8 | - | -
Acyl-CoA dehydrogenase (hexadecanoyl-CoA) | FAD + Palmitoyl-CoA (n-C16:0CoA) ⇌ FADH2 + Trans-Hexadec-2-enoyl-CoA | cytosol | 1.3.99.3 | EIY84257_1 | -
3-cis-2-trans-enoyl-CoA isomerase | Hexadecenoyl-CoA (n-C16:1CoA) ⇌ Trans-Hexadec-2-enoyl-CoA | cytosol | 5.3.3.8 | - | -
Acyl-CoA dehydrogenase (octadecanoyl-CoA) | FAD + Stearoyl-CoA (n-C18:0CoA) ⇌ FADH2 + Trans-Octadec-2-enoyl-CoA | cytosol | - | EIY84257_1 | -
3-cis-2-trans-enoyl-CoA isomerase | Octadecenoyl-CoA (n-C18:1CoA) ⇌ Trans-Octadec-2-enoyl-CoA | cytosol | 5.3.3.8 | - | -
CDP-Diacylglycerol pyrophostatase (Ecoli) | H2O + 0.02 CDPdiacylglycerol (E coli) → CMP + 2 H+ + 0.02 Phosphatidate (E.coli) | cytosol | - | - | -
CDP-Diacylglycerol synthetase (Ecoli) | CTP + H+ + 0.02 Phosphatidate (E.coli) ⇌ Diphosphate + 0.02 CDPdiacylglycerol (E coli) | cytosol | - | EIY88250_1 | -

Genes: EIY83927_1, EIY84510_1, EIY84257_1, EIY85299_1, EIY88488_1, EIY88496_1, EIY88529_1, EIY88250_1, EIY88497_1, EIY85691_1, EIY86843_1

Subsystem: Membrane Lipid Metabolism